One subsystem of Generated from BioCyc Pathway/Genome Database (eriwitt/HelpColForPTools), a genome-scale metabolic model of an organism or community that the file does not name: 3 reactions and 1 gene.

reaction | equation | compartment | EC | gene rule | PMID
RXN-7716 | a [2-oxoglutarate dehydrogenase E2 protein] N6-dihydrolipoyl-L-lysine + NAD+ -> a [2-oxoglutarate dehydrogenase E2 protein] N6-lipoyl-L-lysine + NADH + H+ | CCO-CYTOSOL | 1.8.1.4 | Swol_1978 | -
2OXOGLUTDECARB-RXN | 2-oxoglutarate + a [2-oxoglutarate dehydrogenase E2 protein] N6-lipoyl-L-lysine + H+ -> a [2-oxoglutarate dehydrogenase E2 protein] N6-S-succinyldihydrolipoyl-L-lysine + CO2 | CCO-CYTOSOL | 1.2.4.2 | Swol_1978 | -
dihydrolipoamide S-succinyltransferase | succinyl-CoA + a [2-oxoglutarate dehydrogenase E2 protein] N6-dihydrolipoyl-L-lysine <-> CoA + a [2-oxoglutarate dehydrogenase E2 protein] N6-S-succinyldihydrolipoyl-L-lysine | CCO-CYTOSOL | 2.3.1.61 | Swol_1978 | -

Subsystem: PWY-5084, TCA